A KEGG organism pathway
Organism: Turicibacter bilis (Prokaryotes > Bacteria > other Bacillota > Turicibacter)
Derived from the reference map by orthology, which does not show that the pathway is active here.

Reaction sequence 1 (genes listed for only part of it):
1) GTP => Formamidopyrimidine nucleoside triphosphate. GTP + H2O <=> Formamidopyrimidine nucleoside triphosphate (R00428, EC 3.5.4.16). Catalysed by GTP cyclohydrolase IA: J0J69_01440, folE (J0J69_12770).
2) Formamidopyrimidine nucleoside triphosphate => 2,5-Diaminopyrimidine nucleoside triphosphate. Formamidopyrimidine nucleoside triphosphate + H2O <=> 2,5-Diaminopyrimidine nucleoside triphosphate + Formate (R05046, EC 3.5.4.16). Catalysed by GTP cyclohydrolase IA: J0J69_01440, folE.
3) 2,5-Diaminopyrimidine nucleoside triphosphate <=> 2,5-Diamino-6-(5'-triphosphoryl-3',4'-trihydroxy-2'-oxopentyl)-amino-4-oxopyrimidine (R05048, EC 3.5.4.16). Catalysed by GTP cyclohydrolase IA: J0J69_01440, folE.
4) 2,5-Diamino-6-(5'-triphosphoryl-3',4'-trihydroxy-2'-oxopentyl)-amino-4-oxopyrimidine => 7,8-Dihydroneopterin 3'-triphosphate. 7,8-Dihydroneopterin 3'-triphosphate + H2O <=> 2,5-Diamino-6-(5'-triphosphoryl-3',4'-trihydroxy-2'-oxopentyl)-amino-4-oxopyrimidine (R04639, EC 3.5.4.16). Catalysed by GTP cyclohydrolase IA: J0J69_01440, folE.
5) 7,8-Dihydroneopterin 3'-triphosphate => Dihydroneopterin phosphate. Reaction R04638. No gene is listed for this step.
6) Dihydroneopterin phosphate => 7,8-Dihydroneopterin. Reaction R04621. No gene is listed for this step.
  Alternative to steps 5-6: 7,8-Dihydroneopterin 3'-triphosphate => 7,8-Dihydroneopterin. 7,8-Dihydroneopterin 3'-triphosphate + 3 H2O <=> 7,8-Dihydroneopterin + 3 Orthophosphate (R04620, EC 3.1.3.1). Catalysed by alkaline phosphatase: J0J69_03560.
7) 7,8-Dihydroneopterin => 6-(Hydroxymethyl)-7,8-dihydropterin. 7,8-Dihydroneopterin <=> Glycolaldehyde + 6-(Hydroxymethyl)-7,8-dihydropterin (R03504, EC 4.1.2.25). Catalysed by 7,8-dihydroneopterin aldolase/epimerase/oxygenase: folB (J0J69_08065).
8) 6-(Hydroxymethyl)-7,8-dihydropterin => 6-Hydroxymethyl-7,8-dihydropterin diphosphate. ATP + 6-(Hydroxymethyl)-7,8-dihydropterin <=> AMP + 6-Hydroxymethyl-7,8-dihydropterin diphosphate (R03503, EC 2.7.6.3). Catalysed by 2-amino-4-hydroxy-6-hydroxymethyldihydropteridine diphosphokinase: folK (J0J69_08060).
9) From the product of step 7: 6-(Hydroxymethyl)-7,8-dihydropterin => Dihydropteroate. 6-(Hydroxymethyl)-7,8-dihydropterin + 4-Aminobenzoate <=> Dihydropteroate + H2O (R03066, EC 2.5.1.15). Catalysed by dihydropteroate synthase: folP (J0J69_08070).
10) From the product of step 8: 6-Hydroxymethyl-7,8-dihydropterin diphosphate => Dihydropteroate. 6-Hydroxymethyl-7,8-dihydropterin diphosphate + 4-Aminobenzoate <=> Diphosphate + Dihydropteroate (R03067, EC 2.5.1.15). Catalysed by dihydropteroate synthase: folP.
11) Dihydropteroate => Dihydrofolate. ATP + Dihydropteroate + L-Glutamate <=> ADP + Orthophosphate + Dihydrofolate (R02237, EC 6.3.2.12, 6.3.2.17). Catalysed by dihydrofolate synthase / folylpolyglutamate synthase: J0J69_05355.
12) Dihydrofolate <=> Tetrahydrofolate. Tetrahydrofolate + NAD+ <=> Dihydrofolate + NADH + H+ (R00936, EC 1.5.1.3). Catalysed by dihydrofolate reductase: J0J69_04500. Alternatively: Tetrahydrofolate + NADP+ <=> Dihydrofolate + NADPH + H+ (R00939, EC 1.5.1.3). Catalysed by dihydrofolate reductase: J0J69_04500.

Reaction sequence 2:
1) Pantothenate => D-4'-Phosphopantothenate. ATP + Pantothenate <=> ADP + D-4'-Phosphopantothenate (R03018, EC 2.7.1.33). Catalysed by type III pantothenate kinase: J0J69_10450.
2) D-4'-Phosphopantothenate => (R)-4'-Phosphopantothenoyl-L-cysteine. CTP + D-4'-Phosphopantothenate + L-Cysteine <=> CMP + Diphosphate + (R)-4'-Phosphopantothenoyl-L-cysteine (R04231, EC 6.3.2.5). Catalysed by phosphopantothenoylcysteine decarboxylase / phosphopantothenate---cysteine ligase: coaBC (J0J69_10445).
3) (R)-4'-Phosphopantothenoyl-L-cysteine => Pantetheine 4'-phosphate. (R)-4'-Phosphopantothenoyl-L-cysteine <=> Pantetheine 4'-phosphate + CO2 (R03269, EC 4.1.1.36). Catalysed by phosphopantothenoylcysteine decarboxylase / phosphopantothenate---cysteine ligase: coaBC.
4) Pantetheine 4'-phosphate => Dephospho-CoA. ATP + Pantetheine 4'-phosphate <=> Diphosphate + Dephospho-CoA (R03035, EC 2.7.7.3). Catalysed by pantetheine-phosphate adenylyltransferase: coaD (J0J69_03540).
5) Dephospho-CoA => CoA. ATP + Dephospho-CoA <=> ADP + CoA (R00130, EC 2.7.1.24). Catalysed by dephospho-CoA kinase: J0J69_05425.

Reaction sequence 3:
1) Tetrahydrofolate => 5,10-Methylenetetrahydrofolate. 5,10-Methylenetetrahydrofolate + Glycine + H2O <=> Tetrahydrofolate + L-Serine (R00945, EC 2.1.2.1). Catalysed by glycine hydroxymethyltransferase: J0J69_09330.
2) 5,10-Methylenetetrahydrofolate <=> 5,10-Methenyltetrahydrofolate. 5,10-Methylenetetrahydrofolate + NADP+ <=> 5,10-Methenyltetrahydrofolate + NADPH (R01220, EC 1.5.1.5). Catalysed by methylenetetrahydrofolate dehydrogenase (NADP+) / methenyltetrahydrofolate cyclohydrolase: folD (J0J69_09340).
3) 5,10-Methenyltetrahydrofolate <=> 10-Formyltetrahydrofolate. 5,10-Methenyltetrahydrofolate + H2O <=> 10-Formyltetrahydrofolate + H+ (R01655, EC 3.5.4.9). Catalysed by methylenetetrahydrofolate dehydrogenase (NADP+) / methenyltetrahydrofolate cyclohydrolase: folD.
4) 10-Formyltetrahydrofolate => Tetrahydrofolate. Tetrahydrofolate + Formate + ATP <=> ADP + Orthophosphate + 10-Formyltetrahydrofolate (R00943, EC 6.3.4.3). Catalysed by formate--tetrahydrofolate ligase: J0J69_08475.

Reaction sequence 4 (genes listed for only part of it):
1) L-Glutamyl-tRNA(Glu) => (S)-4-Amino-5-oxopentanoate. L-Glutamyl-tRNA(Glu) + NADPH + H+ <=> (S)-4-Amino-5-oxopentanoate + tRNA(Glu) + NADP+ (R04109, EC 1.2.1.70). Catalysed by glutamyl-tRNA reductase: J0J69_13395.
2) (S)-4-Amino-5-oxopentanoate => 5-Aminolevulinate. 5-Aminolevulinate <=> (S)-4-Amino-5-oxopentanoate (R02272, EC 5.4.3.8). Catalysed by glutamate-1-semialdehyde 2,1-aminomutase: hemL (J0J69_13400).
3) 5-Aminolevulinate => Porphobilinogen. 2 5-Aminolevulinate <=> Porphobilinogen + 2 H2O (R00036, EC 4.2.1.24). Catalysed by porphobilinogen synthase: hemB (J0J69_13420).
4) Porphobilinogen => Hydroxymethylbilane. 4 Porphobilinogen + H2O <=> Hydroxymethylbilane + 4 Ammonia (R00084, EC 2.5.1.61). Catalysed by hydroxymethylbilane synthase: hemC (J0J69_13410).
5) Hydroxymethylbilane => Uroporphyrinogen III. Hydroxymethylbilane <=> Uroporphyrinogen III + H2O (R03165, EC 4.2.1.75). Catalysed by uroporphyrinogen III methyltransferase / synthase: cobA (J0J69_13415).
6) Uroporphyrinogen III => Precorrin 2. 2 S-Adenosyl-L-methionine + Uroporphyrinogen III <=> 2 S-Adenosyl-L-homocysteine + Precorrin 2 (R03194, EC 2.1.1.107). Catalysed by uroporphyrinogen III methyltransferase / synthase: cobA.
7) Precorrin 2 => Sirohydrochlorin. Precorrin 2 + NAD+ <=> Sirohydrochlorin + NADH + H+ (R03947, EC 1.3.1.76). Catalysed by precorrin-2 dehydrogenase: J0J69_13425.
8) Sirohydrochlorin => Siroheme. Reaction R02864. No gene is listed for this step.

Reaction sequence 5:
1) L-Glutamine => Carbamoyl phosphate. 2 ATP + L-Glutamine + HCO3- + H2O <=> 2 ADP + Orthophosphate + L-Glutamate + Carbamoyl phosphate (R00575, EC 6.3.5.5). Catalysed by carbamoyl-phosphate synthase large subunit: carB (J0J69_07925); carbamoyl-phosphate synthase small subunit: carA (J0J69_07930).
2) Carbamoyl phosphate => N-Carbamoyl-L-aspartate. Carbamoyl phosphate + L-Aspartate <=> Orthophosphate + N-Carbamoyl-L-aspartate (R01397, EC 2.1.3.2). Catalysed by aspartate carbamoyltransferase catalytic subunit: J0J69_07940.
3) N-Carbamoyl-L-aspartate => (S)-Dihydroorotate. (S)-Dihydroorotate + H2O <=> N-Carbamoyl-L-aspartate (R01993, EC 3.5.2.3). Catalysed by dihydroorotase: J0J69_07935.
4) (S)-Dihydroorotate => Orotate. (S)-Dihydroorotate + NAD+ <=> Orotate + H+ + NADH (R01869, EC 1.3.1.14). Catalysed by dihydroorotate dehydrogenase electron transfer subunit: J0J69_07920; dihydroorotate dehydrogenase (NAD+) catalytic subunit: J0J69_07915.
5) Orotate + 5-Phospho-alpha-D-ribose 1-diphosphate => Orotidine 5'-phosphate. Orotidine 5'-phosphate + Diphosphate <=> Orotate + 5-Phospho-alpha-D-ribose 1-diphosphate (R01870, EC 2.4.2.10). Catalysed by orotate phosphoribosyltransferase: J0J69_07905.
6) Orotidine 5'-phosphate => UMP. Orotidine 5'-phosphate <=> UMP + CO2 (R00965, EC 4.1.1.23). Catalysed by orotidine-5'-phosphate decarboxylase: pyrF (J0J69_07910).

Reaction sequence 6 (genes listed for only part of it):
1) Malonyl-[acyl-carrier protein] => Malonyl-[acp] methyl ester. Reaction R09543. No gene is listed for this step.
2) Malonyl-[acp] methyl ester => 3-Ketoglutaryl-[acp] methyl ester. Malonyl-[acp] methyl ester + Malonyl-[acyl-carrier protein] <=> 3-Ketoglutaryl-[acp] methyl ester + CO2 + Acyl-carrier protein (R10115, EC 2.3.1.179). Catalysed by 3-oxoacyl-[acyl-carrier-protein] synthase II: fabF (J0J69_10310).
3) 3-Ketoglutaryl-[acp] methyl ester => 3-Hydroxyglutaryl-[acp] methyl ester. 3-Ketoglutaryl-[acp] methyl ester + NADPH + H+ <=> 3-Hydroxyglutaryl-[acp] methyl ester + NADP+ (R10116, EC 1.1.1.100). Catalysed by 3-oxoacyl-[acyl-carrier protein] reductase: fabG (J0J69_10305).
4) 3-Hydroxyglutaryl-[acp] methyl ester => Enoylglutaryl-[acp] methyl ester. 3-Hydroxyglutaryl-[acp] methyl ester <=> Enoylglutaryl-[acp] methyl ester + H2O (R10117, EC 4.2.1.59). Catalysed by 3-hydroxyacyl-[acyl-carrier-protein] dehydratase: fabZ (J0J69_10315).
5) Enoylglutaryl-[acp] methyl ester => Glutaryl-[acp] methyl ester. Reaction R10118. No gene is listed for this step.
6) Glutaryl-[acp] methyl ester => 3-Ketopimeloyl-[acp] methyl ester. Glutaryl-[acp] methyl ester + Malonyl-[acyl-carrier protein] <=> 3-Ketopimeloyl-[acp] methyl ester + CO2 + Acyl-carrier protein (R10119, EC 2.3.1.179). Catalysed by 3-oxoacyl-[acyl-carrier-protein] synthase II: fabF.
7) 3-Ketopimeloyl-[acp] methyl ester => 3-Hydroxypimeloyl-[acp] methyl ester. 3-Ketopimeloyl-[acp] methyl ester + NADPH + H+ <=> 3-Hydroxypimeloyl-[acp] methyl ester + NADP+ (R10120, EC 1.1.1.100). Catalysed by 3-oxoacyl-[acyl-carrier protein] reductase: fabG.
8) 3-Hydroxypimeloyl-[acp] methyl ester => Enoylpimeloyl-[acp] methyl ester. 3-Hydroxypimeloyl-[acp] methyl ester <=> Enoylpimeloyl-[acp] methyl ester + H2O (R10121, EC 4.2.1.59). Catalysed by 3-hydroxyacyl-[acyl-carrier-protein] dehydratase: fabZ.
9) Enoylpimeloyl-[acp] methyl ester => Pimeloyl-[acyl-carrier protein] methyl ester. Reaction R10122. No gene is listed for this step.
10) Pimeloyl-[acyl-carrier protein] methyl ester => Pimeloyl-[acyl-carrier protein]. Reaction R09725. No gene is listed for this step.

Reaction sequence 7 (genes listed for only part of it):
1) IMP => N6-(1,2-Dicarboxyethyl)-AMP. GTP + IMP + L-Aspartate <=> GDP + Orthophosphate + N6-(1,2-Dicarboxyethyl)-AMP (R01135, EC 6.3.4.4). Catalysed by adenylosuccinate synthase: J0J69_09290.
2) N6-(1,2-Dicarboxyethyl)-AMP => AMP. N6-(1,2-Dicarboxyethyl)-AMP <=> Fumarate + AMP (R01083, EC 4.3.2.2). Catalysed by adenylosuccinate lyase: purB (J0J69_09315).
3) AMP => ADP. ATP + AMP <=> 2 ADP (R00127, EC 2.7.4.3). Catalysed by adenylate kinase: J0J69_09700.
4) ADP => ATP. Reaction R00331. No gene is listed for this step.

Reaction sequence 8 (genes listed for only part of it):
1) UMP <=> UDP. ATP + UMP <=> ADP + UDP (R00158, EC 2.7.4.22). Catalysed by uridylate kinase: J0J69_03425.
2) UDP <=> UTP. Reaction R00156. No gene is listed for this step.
3) UTP => CTP. ATP + UTP + Ammonia <=> ADP + Orthophosphate + CTP (R00571, EC 6.3.4.2). Catalysed by CTP synthase: J0J69_09265. Alternatively: ATP + UTP + L-Glutamine + H2O <=> ADP + Orthophosphate + CTP + L-Glutamate (R00573, EC 6.3.4.2). Catalysed by CTP synthase: J0J69_09265.
4) CTP <=> CDP. Reaction R00570. No gene is listed for this step.

Reaction sequence 9:
1) L-Glutamate => gamma-L-Glutamyl-L-cysteine. ATP + L-Glutamate + L-Cysteine <=> ADP + Orthophosphate + gamma-L-Glutamyl-L-cysteine (R00894, EC 6.3.2.2). Catalysed by glutamate---cysteine ligase: gshAB (J0J69_01405).
2) gamma-L-Glutamyl-L-cysteine => Glutathione. ATP + gamma-L-Glutamyl-L-cysteine + Glycine <=> ADP + Orthophosphate + Glutathione (R00497, EC 6.3.2.3). Catalysed by glutamate---cysteine ligase / glutathione synthase: gshAB.

Further reactions:
  Sirohydrochlorin => Cobalt-sirohydrochlorin. Sirohydrochlorin + Cobalt ion <=> Cobalt-sirohydrochlorin + 2 H+ (R05807, EC 4.99.1.3). Catalysed by sirohydrochlorin cobaltochelatase: J0J69_13405.
  L-Glutamate => L-Glutamyl-tRNA(Glu). tRNA(Glu) + L-Glutamate + ATP <=> L-Glutamyl-tRNA(Glu) + Diphosphate + AMP (R05578, EC 6.1.1.24). Catalysed by nondiscriminating glutamyl-tRNA synthetase: J0J69_09475.
  5-Amino-6-(5'-phospho-D-ribitylamino)uracil => 5-Amino-6-(1-D-ribitylamino)uracil. 5-Amino-6-(5'-phospho-D-ribitylamino)uracil + H2O <=> 5-Amino-6-(1-D-ribitylamino)uracil + Orthophosphate (R07280, EC 3.1.3.104). Catalysed by 5-amino-6-(5-phospho-D-ribitylamino)uracil phosphatase: J0J69_05885.
  Riboflavin => FMN. ATP + Riboflavin <=> ADP + FMN (R00549, EC 2.7.1.26). Catalysed by riboflavin kinase / FMN adenylyltransferase: J0J69_02860.
  FMN => FAD. ATP + FMN <=> Diphosphate + FAD (R00161, EC 2.7.7.2). Catalysed by riboflavin kinase / FMN adenylyltransferase: J0J69_02860.
  Adenylyl-[sulfur-carrier protein] => Thiocarboxy-[sulfur-carrier protein]. [Enzyme]-S-sulfanylcysteine + Adenylyl-[sulfur-carrier protein] + Reduced acceptor <=> AMP + Thiocarboxy-[sulfur-carrier protein] + [Enzyme]-cysteine + Acceptor (R07461, EC 2.8.1.4). Catalysed by tRNA uracil 4-sulfurtransferase: thiI (J0J69_13110).
  1,4-Dihydroxy-2-naphthoate + all-trans-Polyprenyl diphosphate => Demethylmenaquinol. all-trans-Polyprenyl diphosphate + 1,4-Dihydroxy-2-naphthoate <=> Demethylmenaquinol + Diphosphate + CO2 (R10757, EC 2.5.1.74). Catalysed by 1,4-dihydroxy-2-naphthoate polyprenyltransferase: J0J69_08250.
  4-Hydroxybenzoate + all-trans-Polyprenyl diphosphate => 4-Hydroxy-3-polyprenylbenzoate. all-trans-Polyprenyl diphosphate + 4-Hydroxybenzoate <=> 4-Hydroxy-3-polyprenylbenzoate + Diphosphate (R05000, EC 2.5.1.39). Catalysed by 4-hydroxybenzoate polyprenyltransferase: J0J69_07845.
  4-Hydroxy-3-polyprenylbenzoate => 2-Polyprenylphenol. 2-Polyprenylphenol + CO2 <=> 4-Hydroxy-3-polyprenylbenzoate (R04985, EC 4.1.1.98). Catalysed by 4-hydroxy-3-polyprenylbenzoate decarboxylase: J0J69_07850; flavin prenyltransferase: J0J69_07840.
  Deamino-NAD+ => NAD+. ATP + Deamino-NAD+ + L-Glutamine + H2O <=> AMP + Diphosphate + NAD+ + L-Glutamate (R00257, EC 6.3.5.1). Catalysed by NAD+ synthase (glutamine-hydrolysing): J0J69_02700.
  D-Glucose 1-phosphate => UDP-glucose. UTP + D-Glucose 1-phosphate <=> Diphosphate + UDP-glucose (R00289, EC 2.7.7.9). Catalysed by UTP--glucose-1-phosphate uridylyltransferase: galU (J0J69_06410), galU (J0J69_08090).
  UDP-glucose => UDP-glucuronate. UDP-glucose + H2O + 2 NAD+ <=> UDP-glucuronate + 2 NADH + 2 H+ (R00286, EC 1.1.1.22). Catalysed by UDPglucose 6-dehydrogenase: J0J69_06475.
  Thiamin monophosphate => Thiamine. Thiamin monophosphate + H2O <=> Thiamine + Orthophosphate (R02135, EC 3.1.3.1). Catalysed by alkaline phosphatase: J0J69_03560.
  Thiamine => Thiamin diphosphate. ATP + Thiamine <=> AMP + Thiamin diphosphate (R00619, EC 2.7.6.2). Catalysed by thiamine pyrophosphokinase: J0J69_04175.
  L-Valine <=> 3-Methyl-2-oxobutanoic acid. L-Valine + 2-Oxoglutarate <=> 3-Methyl-2-oxobutanoic acid + L-Glutamate (R01214, EC 2.6.1.42). Catalysed by branched-chain amino acid aminotransferase: J0J69_12235.
  GTP => (8S)-3',8-Cyclo-7,8-dihydroguanosine 5'-triphosphate. GTP + S-Adenosyl-L-methionine + Reduced acceptor <=> (8S)-3',8-Cyclo-7,8-dihydroguanosine 5'-triphosphate + 5'-Deoxyadenosine + L-Methionine + Acceptor (R09394, EC 4.1.99.22). Catalysed by GTP 3',8-cyclase: moaA (J0J69_00905).
  (8S)-3',8-Cyclo-7,8-dihydroguanosine 5'-triphosphate => Precursor Z. (8S)-3',8-Cyclo-7,8-dihydroguanosine 5'-triphosphate + H2O <=> Precursor Z + Diphosphate (R11372, EC 4.6.1.17). Catalysed by cyclic pyranopterin monophosphate synthase: moaC (J0J69_00885).
  Molybdopterin => Adenylated molybdopterin. ATP + Molybdopterin <=> Diphosphate + Adenylated molybdopterin (R09726, EC 2.7.7.75). Catalysed by molybdopterin adenylyltransferase: J0J69_00920.
  D-Ribose 5-phosphate + D-Glyceraldehyde 3-phosphate + L-Glutamine => Pyridoxal phosphate. D-Ribose 5-phosphate + D-Glyceraldehyde 3-phosphate + L-Glutamine <=> Pyridoxal phosphate + L-Glutamate + 3 H2O + Orthophosphate (R10089, EC 4.3.3.6). Catalysed by pyridoxal 5'-phosphate synthase pdxS subunit: pdxS (J0J69_10810); pyridoxal 5'-phosphate synthase pdxT subunit: pdxT (J0J69_10815).
  2,3-Dimethyl-5-phytylquinol <=> gamma-Tocopherol (R07502, EC 5.5.1.24). Catalysed by tocopherol cyclase: J0J69_08315.
  2-Methyl-6-phytylquinol <=> delta-Tocopherol (R07503, EC 5.5.1.24). Catalysed by tocopherol cyclase: J0J69_08315.
  GTP => 7,8-Dihydroneopterin 3'-triphosphate. GTP + H2O <=> 7,8-Dihydroneopterin 3'-triphosphate + Formate (R00424, EC 3.5.4.16). Catalysed by GTP cyclohydrolase IA: J0J69_01440, folE.
  7,8-Dihydroneopterin 3'-triphosphate => 6-Pyruvoyltetrahydropterin. 7,8-Dihydroneopterin 3'-triphosphate <=> 6-Pyruvoyltetrahydropterin + Triphosphate (R04286, EC 4.2.3.12). Catalysed by 6-pyruvoyltetrahydropterin/6-carboxytetrahydropterin synthase: queD (J0J69_01430).
  NAD+ => NADP+. ATP + NAD+ <=> ADP + NADP+ (R00104, EC 2.7.1.23). Catalysed by NAD+ kinase: J0J69_05790.
  Dihydrofolate <=> Folate. Dihydrofolate + NAD+ <=> Folate + NADH + H+ (R02235, EC 1.5.1.3). Catalysed by dihydrofolate reductase: J0J69_04500.
  Folate => Tetrahydrofolate. Tetrahydrofolate + 2 NAD+ <=> Folate + 2 NADH + 2 H+ (R00937, EC 1.5.1.3). Catalysed by dihydrofolate reductase: J0J69_04500.
  Tetrahydrofolate <=> THF-L-glutamate. ATP + Tetrahydrofolate + L-Glutamate <=> ADP + Orthophosphate + THF-L-glutamate (R00942, EC 6.3.2.17). Catalysed by dihydrofolate synthase / folylpolyglutamate synthase: J0J69_05355.
  Folate => Tetrahydrofolate. Tetrahydrofolate + 2 NADP+ <=> Folate + 2 NADPH + 2 H+ (R00940, EC 1.5.1.3). Catalysed by dihydrofolate reductase: J0J69_04500.
  Dihydrofolate <=> Folate. Dihydrofolate + NADP+ <=> Folate + NADPH + H+ (R02236, EC 1.5.1.3). Catalysed by dihydrofolate reductase: J0J69_04500.
  L-Methionine => S-Adenosyl-L-methionine. Orthophosphate + Diphosphate + S-Adenosyl-L-methionine <=> ATP + L-Methionine + H2O (R00177, EC 2.5.1.6). Catalysed by S-adenosylmethionine synthetase: J0J69_02465, J0J69_10550.
  Nicotinate => Nicotinate D-ribonucleotide. Nicotinate D-ribonucleotide + Diphosphate + ADP + Orthophosphate <=> Nicotinate + 5-Phospho-alpha-D-ribose 1-diphosphate + ATP + H2O + H+ (R01724, EC 6.3.4.21). Catalysed by nicotinate phosphoribosyltransferase: J0J69_02920.
  L-Cysteine => [Enzyme]-S-sulfanylcysteine. [Enzyme]-cysteine + L-Cysteine <=> [Enzyme]-S-sulfanylcysteine + L-Alanine (R07460, EC 2.8.1.7). Catalysed by cysteine desulfurase: J0J69_13105.
  7,8-Dihydrobiopterin => Tetrahydrobiopterin. Tetrahydrobiopterin + NADP+ <=> 7,8-Dihydrobiopterin + NADPH + H+ (R11765, EC 1.5.1.3). Catalysed by dihydrofolate reductase: J0J69_04500.
  THF-polyglutamate <=> THF-polyglutamate. ATP + THF-polyglutamate(n) + L-Glutamate <=> ADP + Orthophosphate + THF-polyglutamate(n+1) (R04241, EC 6.3.2.17). Catalysed by dihydrofolate synthase / folylpolyglutamate synthase: J0J69_05355.

This pathway is Biosynthesis of cofactors - Turicibacter bilis.
KEGG pathway tbb01240
Class: Pathway map

Modules complete in this genome:
  Tetrahydrofolate biosynthesis, GTP => THF (M00126)
  C1-unit interconversion, prokaryotes (M00140)
  Coenzyme A biosynthesis, pantothenate => CoA (M00120)
  Pyridoxal phosphate biosynthesis, R5P + glyceraldehyde-3P + glutamine => pyridoxal-P (M00916)
